Polyprenyl Metabolism in Actinomyces neuii subsp neuii DSM 8576
Subsystem of EMBL GEMs Actinomyces neuii subsp neuii DSM 8576, a genome-scale metabolic model of Actinomyces neuii subsp neuii DSM 8576. It holds 5 reactions and 2 genes.
The model file names no subsystems; reactions are grouped by the subsystem or pathway that their identifiers have in BiGG, VMH, KEGG or MetaCyc, so a group may be only a fragment of its pathway.

1. DCPDPS
   Farnesyl diphosphate + 7 Isopentenyl diphosphate → 7 Diphosphate + (E,E,E,E,E,E,E,Z,Z) Decaprenyl diphosphate  (cytosol)

2. UDPDPS2
   Isopentenyl diphosphate + (E,E,E,E,E,E,E,Z,Z) Decaprenyl diphosphate → Diphosphate + Undecaprenyl diphosphate  (cytosol)
   Genes: WP_051141927.1

3. Decaprenyl synthase (DPPS), EC 2.5.1.91
   Farnesyl diphosphate + 7 Isopentenyl diphosphate → 7 Diphosphate + All trans Decaprenyl diphosphate  (cytosol)

4. Undecaprenyl-diphosphate synthase (UDPDPS)
   Isopentenyl diphosphate + All trans Decaprenyl diphosphate → Diphosphate + Undecaprenyl diphosphate  (cytosol)
   Genes: WP_051141927.1

5. 2C-methyl-D-erythritol 2,4 cyclodiphosphate dehydratase (MECDPDH)
   2-C-methyl-D-erythritol 2,4-cyclodiphosphate + H+ → 1-hydroxy-2-methyl-2-(E)-butenyl 4-diphosphate + H2O  (cytosol)
   Genes: WP_024332067.1